One subsystem of Lactobacillus_SEED_model (itsamit/BovineGut), a genome-scale metabolic model of an organism or community that the file does not name: 3 reactions and 3 genes.
The model file names no subsystems; reactions are grouped by the subsystem or pathway that their identifiers have in BiGG, VMH, KEGG or MetaCyc, so a group may be only a fragment of its pathway.

1. ATP thiamine diphosphotransferase, EC 2.7.6.2
   ATP + Thiamin <-> AMP + TPP + H+  (cytosol_0)
   Genes: fig|6666666.1104740.peg.889

2. ATP:thiamin-phosphate phosphotransferase, EC 2.7.4.16
   ATP + H+ + Thiamine phosphate <-> ADP + TPP  (cytosol_0)
   Genes: fig|6666666.1104740.peg.1285

3. Thiamin hydrolase, EC 3.5.99.2
   H2O + Thiamin -> H+ + Toxopyrimidine + 4-Methyl-5--2-hydroxyethyl-thiazole  (cytosol_0)
   Genes: fig|6666666.1104740.peg.1533

Genes: fig|6666666.1104740.peg.889, fig|6666666.1104740.peg.1533, fig|6666666.1104740.peg.1285

Subsystem: Thiamine metabolism